mitoMAP (james-os/Metabolic-pipeline): Haem Synthesis
Organism: Mus musculus
10 reactions and 16 genes.

1. ALASm Succinyl-CoA + Glycine --> 5-Aminolevulinate + CoA + CO2 (ALASm), EC 2.3.1.37
   Glycine + H + Succinyl-CoA -> 5-Aminolevulinate + CO2 + CoA  (mitochondrion)
   Genes: Alas1 or ENSG00000023330

2. 5AOPtm 5-Aminolevulinate transport out of mitochondrion (5AOPtm)
   5-Aminolevulinate [mitochondrion] <-> 5-Aminolevulinate [cytosol]
   Genes: unknown gene

3. PPBNGS 2 5-Aminolevulinate --> Porphobilinogen + 2 H2O (PPBNGS), EC 4.2.1.24
   2 5-Aminolevulinate <-> 2 H2O + H + Porphobilinogen  (cytosol)
   Genes: Alad or ENSG00000148218

4. HMBS 4 Porphobilinogen + H2O --> Hydroxymethylbilane + 4 Ammonia (HMBS), EC 2.5.1.61, 4.3.1.8
   H2O + 4 Porphobilinogen -> Hydroxymethylbilane + 4 Ammonia  (cytosol)
   Genes: Hmbs or ENSG00000256269

5. UPP3S Hydroxymethylbilane --> Uroporphyrinogen III + H2O (UPP3S), EC 4.2.1.75
   Hydroxymethylbilane <-> H2O + Uroporphyrinogen III  (cytosol)
   Genes: Uros or ENSG00000188690

6. UPPDC1 Uroporphyrinogen III --> Coproporphyrinogen III + 4 CO2 (UPPDC1), EC 4.1.1.37
   4 H + Uroporphyrinogen III -> 4 CO2 + Coproporphyrinogen III  (cytosol)
   Genes: Urod or ENSG00000126088

7. CPPPGO Coproporphyrinogen III + Oxygen --> Protoporphyrinogen IX + 2 CO2 + 2 H2O (CPPPGO), EC 1.3.3.3
   Coproporphyrinogen III + 2 H + Oxygen -> 2 CO2 + 2 H2O + Protoporphyrinogen IX  (cytosol)
   Genes: Cpox or ENSG00000080819

8. PPPGOmB mitoMap Protoporphyrinogen IX + 3 Oxygen --> Protoporphyrin + 3 Hydrogen peroxide (PPPGOmB_mitoMap)
   3 Oxygen [mitochondrion] + 2 Protoporphyrinogen IX [cytosol] -> 6 H2O [mitochondrion] + 2 Protoporphyrin [mitochondrion]
   Genes: Ppox or ENSG00000143224

9. FCLTm Protoporphyrin + Fe2+ --> Heme + 2 H+ (FCLTm), EC 4.99.1.1
   Fe2 + Protoporphyrin -> 2 H + Heme  (mitochondrion)
   Genes: Fech or ENSG00000066926

10. PHEMEtm Heme transport out of mitochondrion (PHEMEtm)
   1.64 Proton Motive Force [cytosol] + ATP [mitochondrion] + Heme [mitochondrion] -> 1.64 Proton Motive Force [mitochondrion] + ADP [mitochondrion] + H [mitochondrion] + Heme [cytosol] + Orthophosphate [mitochondrion]
   Genes: unknown gene